Biosynthesis of secondary metabolites - Streptococcus suis SC84 (serotype 2) (part 2 of 2)
KEGG pathway sss01110
Organism: Streptococcus suis SC84 (serotype 2) (Prokaryotes > Bacteria > Bacilli > Streptococcus)
Genes are placed on KEGG's reference pathway by orthology. The organism may not use every step.

Further reactions
  3-Phospho-D-glycerate <=> 3-Phosphonooxypyruvate. 3-Phospho-D-glycerate + NAD+ <=> 3-Phosphonooxypyruvate + NADH + H+ (R01513, EC 1.1.1.95). Catalysed by D-3-phosphoglycerate dehydrogenase / 2-oxoglutarate reductase: SSUSC84_0596.
  L-Serine <=> Pyruvate. L-Serine <=> Pyruvate + Ammonia (R00220, EC 4.3.1.17, 4.3.1.19). Catalysed by L-serine dehydratase: sdhB (SSUSC84_1966), sdhA (SSUSC84_1967); threonine dehydratase: ilvA (SSUSC84_1703).
  L-Serine <=> O-Phospho-L-serine. O-Phospho-L-serine + H2O <=> L-Serine + Orthophosphate (R00582, EC 3.1.3.3). Catalysed by phosphoserine phosphatase: SSUSC84_1355.
  O-Phospho-L-serine <=> 3-Phosphonooxypyruvate. O-Phospho-L-serine + 2-Oxoglutarate <=> 3-Phosphonooxypyruvate + L-Glutamate (R04173, EC 2.6.1.52). Catalysed by phosphoserine aminotransferase: serC (SSUSC84_0594).
  L-Cystathionine <=> L-Homocysteine. L-Cystathionine + H2O <=> L-Homocysteine + Ammonia + Pyruvate (R01286, EC 4.4.1.13). Catalysed by cysteine-S-conjugate beta-lyase: SSUSC84_1405.
  2-(2'-Methylthio)ethylmalic acid <=> 3-(2'-Methylthio)ethylmalic acid (R08620, EC 4.2.1.170). Catalysed by 3-isopropylmalate/(R)-2-methylmalate dehydratase large subunit: leuC.
  2-Oxo-5-methylthiopentanoic acid <=> Homomethionine. 2-Oxo-5-methylthiopentanoic acid + L-Amino acid <=> Homomethionine + 2-Oxo acid (R08622, EC 2.6.1.-). Catalysed by branched-chain amino acid aminotransferase: SSUSC84_0683.
  L-Homocysteine <=> L-Methionine. 5-Methyltetrahydropteroyltri-L-glutamate + L-Homocysteine <=> Tetrahydropteroyltri-L-glutamate + L-Methionine (R04405, EC 2.1.1.14). Catalysed by 5-methyltetrahydropteroyltriglutamate--homocysteine methyltransferase: metE (SSUSC84_1605).
  L-Homocysteine <=> L-Methionine. S-Methyl-L-methionine + L-Homocysteine <=> 2 L-Methionine (R11063, EC 2.1.1.10). Catalysed by homocysteine S-methyltransferase: mmuM (SSUSC84_1835).
  D-Glycerate <=> 2-Phospho-D-glycerate. D-Glycerate + ATP <=> 2-Phospho-D-glycerate + ADP (R08572, EC 2.7.1.165). Catalysed by glycerate 2-kinase: SSUSC84_1352.
  2-Phospho-D-glycerate <=> Phosphoenolpyruvate. 2-Phospho-D-glycerate <=> Phosphoenolpyruvate + H2O (R00658, EC 4.2.1.11). Catalysed by enolase 1/2/3: eno (SSUSC84_1350).
  2-Phospho-D-glycerate <=> 3-Phospho-D-glycerate (R01518, EC 5.4.2.11). Catalysed by 2,3-bisphosphoglycerate-dependent phosphoglycerate mutase: gpmA (SSUSC84_1480).
  Ammonia <=> Carbamoyl phosphate. ATP + Ammonia + HCO3- <=> ADP + Carbamoyl phosphate + H2O (R00150, EC 2.7.2.2). Catalysed by carbamate kinase: arcC (SSUSC84_0558).
  Ammonia <=> L-Glutamine. L-Glutamine + H2O <=> L-Glutamate + Ammonia (R00256, EC 6.3.5.5). Catalysed by carbamoyl-phosphate synthase large subunit: carB; carbamoyl-phosphate synthase small subunit: carA.
  L-Proline <=> (S)-1-Pyrroline-5-carboxylate. L-Proline + NAD+ <=> (S)-1-Pyrroline-5-carboxylate + NADH + H+ (R01248, EC 1.5.1.2). Catalysed by pyrroline-5-carboxylate reductase: proC (SSUSC84_0495).
  L-Proline <=> (S)-1-Pyrroline-5-carboxylate. L-Proline + NADP+ <=> (S)-1-Pyrroline-5-carboxylate + NADPH + H+ (R01251, EC 1.5.1.2). Catalysed by pyrroline-5-carboxylate reductase: proC.
  ATP + Glycerol <=> ADP + sn-Glycerol 3-phosphate (R00847, EC 2.7.1.30). Catalysed by glycerol kinase: glpK (SSUSC84_0641).
  Links Glycerol and Glycerone. Glycerol + NAD+ <=> Glycerone + NADH + H+ (R01034, EC 1.1.1.6). Catalysed by glycerol dehydrogenase: gldA (SSUSC84_0636).
  Phosphatidate <=> CDP-diacylglycerol. CTP + Phosphatidate <=> Diphosphate + CDP-diacylglycerol (R01799, EC 2.7.7.41). Catalysed by phosphatidate cytidylyltransferase: SSUSC84_1777.
  Phosphatidate <=> 1-Acyl-sn-glycerol 3-phosphate. Phosphatidate + CoA <=> 1-Acyl-sn-glycerol 3-phosphate + Acyl-CoA (R02241, EC 2.3.1.51). Catalysed by 1-acyl-sn-glycerol-3-phosphate acyltransferase: SSUSC84_0582.
  1,2-Diacyl-sn-glycerol <=> Phosphatidate. ATP + 1,2-Diacyl-sn-glycerol <=> ADP + Phosphatidate (R02240, EC 2.7.1.107). Catalysed by diacylglycerol kinase (ATP): yegS (SSUSC84_1059).
  ADP <=> ATP. ATP + NDP <=> ADP + Nucleoside triphosphate (R00331, EC 2.7.4.6). Catalysed by nucleoside-diphosphate kinase: ndk (SSUSC84_0746).
  L-Glutamate 5-semialdehyde <=> L-Glutamyl 5-phosphate. L-Glutamate 5-semialdehyde + Orthophosphate + NADP+ <=> L-Glutamyl 5-phosphate + NADPH + H+ (R03313, EC 1.2.1.41). Catalysed by glutamate-5-semialdehyde dehydrogenase: proA (SSUSC84_0494).
  sn-Glycerol 3-phosphate <=> Glycerone phosphate. sn-Glycerol 3-phosphate + NAD+ <=> Glycerone phosphate + NADH + H+ (R00842, EC 1.1.1.94). Catalysed by glycerol-3-phosphate dehydrogenase (NAD(P)+): gpsA (SSUSC84_1849).
  sn-Glycerol 3-phosphate <=> Glycerone phosphate. sn-Glycerol 3-phosphate + NADP+ <=> Glycerone phosphate + NADPH + H+ (R00844, EC 1.1.1.94). Catalysed by glycerol-3-phosphate dehydrogenase (NAD(P)+): gpsA.
  sn-Glycerol 3-phosphate <=> Glycerone phosphate. sn-Glycerol 3-phosphate + Oxygen <=> Glycerone phosphate + Hydrogen peroxide (R00846, EC 1.1.3.21). Catalysed by alpha-glycerophosphate oxidase: glpO (SSUSC84_0642).
  sn-Glycerol 3-phosphate <=> 1-Acyl-sn-glycerol 3-phosphate. Acyl phosphate + sn-Glycerol 3-phosphate <=> 1-Acyl-sn-glycerol 3-phosphate + Orthophosphate (R12241, EC 2.3.1.275). Catalysed by acyl phosphate:glycerol-3-phosphate acyltransferase: SSUSC84_0674.
  D-Ribulose 5-phosphate <=> D-Xylulose 5-phosphate (R01529, EC 5.1.3.1). Catalysed by ribulose-phosphate 3-epimerase: rpe (SSUSC84_1807).
  D-Fructose 6-phosphate <=> D-Fructose 1,6-bisphosphate. ATP + D-Fructose 6-phosphate <=> ADP + D-Fructose 1,6-bisphosphate (R00756, EC 2.7.1.11). Catalysed by 6-phosphofructokinase 1: pfk (SSUSC84_0478).
  D-Fructose 1,6-bisphosphate <=> Glycerone phosphate + D-Glyceraldehyde 3-phosphate (R01068, EC 4.1.2.13). Catalysed by fructose-bisphosphate aldolase, class II: fba (SSUSC84_0300).
  D-Glyceraldehyde 3-phosphate <=> Glycerone phosphate (R01015, EC 5.3.1.1). Catalysed by triosephosphate isomerase (TIM): tpi (SSUSC84_0467).
  D-Glyceraldehyde 3-phosphate <=> 3-Phospho-D-glyceroyl phosphate. D-Glyceraldehyde 3-phosphate + Orthophosphate + NAD+ <=> 3-Phospho-D-glyceroyl phosphate + NADH + H+ (R01061, EC 1.2.1.12). Catalysed by glyceraldehyde 3-phosphate dehydrogenase (phosphorylating): plr (SSUSC84_0146).
  D-Glyceraldehyde 3-phosphate + D-Fructose 6-phosphate <=> D-Erythrose 4-phosphate + D-Xylulose 5-phosphate. D-Fructose 6-phosphate + D-Glyceraldehyde 3-phosphate <=> D-Erythrose 4-phosphate + D-Xylulose 5-phosphate (R01067, EC 2.2.1.1). Catalysed by transketolase: SSUSC84_0173, SSUSC84_0174, tkt (SSUSC84_1861).
  D-Glyceraldehyde 3-phosphate + Sedoheptulose 7-phosphate <=> D-Xylulose 5-phosphate + D-Ribose 5-phosphate. Sedoheptulose 7-phosphate + D-Glyceraldehyde 3-phosphate <=> D-Ribose 5-phosphate + D-Xylulose 5-phosphate (R01641, EC 2.2.1.1). Catalysed by transketolase: SSUSC84_0173, SSUSC84_0174, tkt.
  D-Ribose 5-phosphate <=> 5-Phospho-alpha-D-ribose 1-diphosphate. ATP + D-Ribose 5-phosphate <=> AMP + 5-Phospho-alpha-D-ribose 1-diphosphate (R01049, EC 2.7.6.1). Catalysed by ribose-phosphate pyrophosphokinase: prsA1 (SSUSC84_0020), prsA2 (SSUSC84_0961).
  D-Ribose 5-phosphate <=> D-Ribulose 5-phosphate (R01056, EC 5.3.1.6). Catalysed by ribose 5-phosphate isomerase A: rpiA (SSUSC84_1300).
  D-Glyceraldehyde 3-phosphate + Sedoheptulose 7-phosphate <=> D-Erythrose 4-phosphate + D-Fructose 6-phosphate. Sedoheptulose 7-phosphate + D-Glyceraldehyde 3-phosphate <=> D-Erythrose 4-phosphate + D-Fructose 6-phosphate (R08575, EC 2.2.1.2). Catalysed by transaldolase: fsaA (SSUSC84_0634).
  2-Oxoadipate <=> Glutaryl-CoA. 2-Oxoadipate + CoA + NAD+ <=> Glutaryl-CoA + CO2 + NADH + H+ (R01933, EC 1.2.1.-). Catalysed by dihydrolipoyl dehydrogenase: acoL.
  L-Arginine <=> L-Citrulline. L-Arginine + H2O <=> L-Citrulline + Ammonia (R00552, EC 3.5.3.6). Catalysed by arginine deiminase: arcA (SSUSC84_0555).
  Prephenate <=> 3-(4-Hydroxyphenyl)pyruvate. Prephenate + NAD+ <=> 3-(4-Hydroxyphenyl)pyruvate + CO2 + NADH + H+ (R01728, EC 1.3.1.12). Catalysed by prephenate dehydrogenase: tyrA (SSUSC84_1131).
  Isocitrate <=> Oxalosuccinate. Isocitrate + NADP+ <=> Oxalosuccinate + NADPH + H+ (R01899, EC 1.1.1.42). Catalysed by isocitrate dehydrogenase: icd (SSUSC84_1078).
  Oxalosuccinate <=> 2-Oxoglutarate. Oxalosuccinate <=> 2-Oxoglutarate + CO2 (R00268, EC 1.1.1.42). Catalysed by isocitrate dehydrogenase: icd.
  D-Glucose 1-phosphate <=> alpha-D-Glucose 6-phosphate (R00959, EC 5.4.2.2). Catalysed by phosphoglucomutase: pgmA (SSUSC84_0611).
  alpha-D-Glucose 6-phosphate <=> beta-D-Glucose 6-phosphate (R02739, EC 5.3.1.9). Catalysed by glucose-6-phosphate isomerase: pgi (SSUSC84_1858).
  beta-D-Glucose 6-phosphate <=> D-Glucono-1,5-lactone 6-phosphate. beta-D-Glucose 6-phosphate + NADP+ <=> D-Glucono-1,5-lactone 6-phosphate + NADPH + H+ (R02736, EC 1.1.1.363, 1.1.1.49). Catalysed by glucose-6-phosphate 1-dehydrogenase: zwf (SSUSC84_1063).
  D-Glucono-1,5-lactone 6-phosphate <=> 6-Phospho-D-gluconate. D-Glucono-1,5-lactone 6-phosphate + H2O <=> 6-Phospho-D-gluconate (R02035, EC 3.1.1.31). Catalysed by 6-phosphogluconolactonase: SSUSC84_1345.
  6-Phospho-D-gluconate <=> D-Ribulose 5-phosphate. 6-Phospho-D-gluconate + NADP+ <=> D-Ribulose 5-phosphate + CO2 + NADPH + H+ (R01528, EC 1.1.1.44). Catalysed by 6-phosphogluconate dehydrogenase: gnd (SSUSC84_1567).
  6-Phospho-D-gluconate <=> D-Ribulose 5-phosphate. 6-Phospho-D-gluconate + NAD+ <=> D-Ribulose 5-phosphate + CO2 + NADH + H+ (R10221, EC 1.1.1.343). Catalysed by 6-phosphogluconate dehydrogenase: gnd.
  beta-D-Glucose 6-phosphate <=> D-Glucono-1,5-lactone 6-phosphate. beta-D-Glucose 6-phosphate + NAD+ <=> D-Glucono-1,5-lactone 6-phosphate + NADH + H+ (R10907, EC 1.1.1.363). Catalysed by glucose-6-phosphate 1-dehydrogenase: zwf.
  alpha-D-Glucose 6-phosphate <=> beta-D-Fructose 6-phosphate (R02740, EC 5.3.1.9). Catalysed by glucose-6-phosphate isomerase: pgi.
  alpha-D-Glucose 6-phosphate <=> D-Fructose 6-phosphate (R13199, EC 5.3.1.9). Catalysed by glucose-6-phosphate isomerase: pgi.
  D-Glucose 1-phosphate <=> D-Glucose 6-phosphate (R08639, EC 5.4.2.2). Catalysed by phosphoglucomutase: pgmA.
  D-Glucose 6-phosphate <=> D-Glucose. ATP + D-Glucose <=> ADP + D-Glucose 6-phosphate (R00299, EC 2.7.1.2). Catalysed by glucokinase: glkA (SSUSC84_0738).
  D-Glucose 6-phosphate <=> D-Fructose 6-phosphate (R00771, EC 5.3.1.9). Catalysed by glucose-6-phosphate isomerase: pgi.
  1D-myo-Inositol 3-phosphate <=> myo-Inositol. 1D-myo-Inositol 3-phosphate + H2O <=> myo-Inositol + Orthophosphate (R01187, EC 3.1.3.25). Catalysed by myo-inositol-1(or 4)-monophosphatase: SSUSC84_0995.
  Starch <=> D-Glucose 1-phosphate. Starch + Orthophosphate <=> Amylose + D-Glucose 1-phosphate (R02111, EC 2.4.1.1). Catalysed by glycogen phosphorylase: glgP (SSUSC84_0340); 4-alpha-glucanotransferase: malM (SSUSC84_0339), malQ (SSUSC84_1932); pullulanase: SSUSC84_1938.
  L-Homoserine <=> O-Succinyl-L-homoserine. Succinyl-CoA + L-Homoserine <=> CoA + O-Succinyl-L-homoserine (R01777, EC 2.3.1.46). Catalysed by homoserine O-succinyltransferase/O-acetyltransferase: metA (SSUSC84_1171).
  O-Succinyl-L-homoserine <=> Succinate + L-Cystathionine. O-Succinyl-L-homoserine + L-Cysteine <=> L-Cystathionine + Succinate (R03260, EC 2.5.1.48). Catalysed by cystathionine gamma-synthase: SSUSC84_1406.
  L-Threonine <=> Glycine. L-Threonine <=> Glycine + Acetaldehyde (R00751, EC 4.1.2.48). Catalysed by threonine aldolase: SSUSC84_0686.
  L-Threonine <=> 2-Oxobutanoate. L-Threonine <=> 2-Oxobutanoate + Ammonia (R00996, EC 4.3.1.19). Catalysed by threonine dehydratase: ilvA.
  Aminofructose 6-phosphate <=> Iminoerythrose 4-phosphate. Aminofructose 6-phosphate + D-Ribose 5-phosphate <=> Iminoerythrose 4-phosphate + Sedoheptulose 7-phosphate (R06590, EC 2.2.1.1). Catalysed by transketolase: SSUSC84_0173, SSUSC84_0174, tkt.
  AMP <=> ADP. ATP + AMP <=> 2 ADP (R00127, EC 2.7.4.3). Catalysed by adenylate kinase: adk (SSUSC84_0090).
  IMP <=> 1-(5'-Phosphoribosyl)-5-formamido-4-imidazolecarboxamide. IMP + H2O <=> 1-(5'-Phosphoribosyl)-5-formamido-4-imidazolecarboxamide (R01127, EC 3.5.4.10). Catalysed by phosphoribosylaminoimidazolecarboxamide formyltransferase / IMP cyclohydrolase: purH (SSUSC84_0030).
  IMP <=> Xanthosine 5'-phosphate. IMP + NAD+ + H2O <=> Xanthosine 5'-phosphate + NADH + H+ (R01130, EC 1.1.1.205). Catalysed by IMP dehydrogenase: guaB (SSUSC84_1978).
  Xanthosine 5'-phosphate <=> Xanthine. Xanthosine 5'-phosphate + Diphosphate <=> Xanthine + 5-Phospho-alpha-D-ribose 1-diphosphate (R02142, EC 2.4.2.8). Catalysed by hypoxanthine phosphoribosyltransferase: hpt (SSUSC84_0014).
  Xanthosine 5'-phosphate <=> Xanthosine. Xanthosine 5'-phosphate + H2O <=> Xanthosine + Orthophosphate (R02719, EC 3.1.3.5). Catalysed by 5'-nucleotidase: SSUSC84_1385; 2',3'-cyclic-nucleotide 2'-phosphodiesterase / 3'-nucleotidase / 5'-nucleotidase: sntC (SSUSC84_0906); 5'-nucleotidase / UDP-sugar diphosphatase: SSUSC84_1919.
  Xanthosine <=> Xanthine. Xanthosine + Orthophosphate <=> Xanthine + alpha-D-Ribose 1-phosphate (R02297, EC 2.4.2.1). Catalysed by purine-nucleoside phosphorylase: punA (SSUSC84_1297); purine-nucleoside phosphorylase: deoD (SSUSC84_1296).
  L-Asparagine <=> L-Aspartate. ATP + L-Aspartate + Ammonia <=> AMP + Diphosphate + L-Asparagine (R00483, EC 6.3.1.1). Catalysed by aspartate--ammonia ligase: asnA (SSUSC84_0405).
  L-Asparagine <=> L-Aspartate. L-Asparagine + H2O <=> L-Aspartate + Ammonia (R00485, EC 3.5.1.1). Catalysed by L-asparaginase: asnB (SSUSC84_0303).
  L-Asparagine <=> L-Aspartate. ATP + L-Aspartate + L-Glutamine + H2O <=> AMP + Diphosphate + L-Asparagine + L-Glutamate (R00578, EC 6.3.5.4). Catalysed by asparagine synthase (glutamine-hydrolysing): SSUSC84_0817.
  (S)-Lactate <=> Pyruvate. (S)-Lactate + NAD+ <=> Pyruvate + NADH + H+ (R00703, EC 1.1.1.27). Catalysed by L-lactate dehydrogenase: ldh (SSUSC84_0970).
  Ethanol <=> Acetaldehyde. Ethanol + NAD+ <=> Acetaldehyde + NADH + H+ (R00754, EC 1.1.1.1). Catalysed by alcohol dehydrogenase: SSUSC84_1250; acetaldehyde dehydrogenase / alcohol dehydrogenase: adhE (SSUSC84_0250); alcohol dehydrogenase, propanol-preferring: adhP (SSUSC84_0249).
  5-Phosphoribosylamine <=> 5-Phospho-alpha-D-ribose 1-diphosphate. 5-Phosphoribosylamine + Diphosphate + L-Glutamate <=> L-Glutamine + 5-Phospho-alpha-D-ribose 1-diphosphate + H2O (R01072, EC 2.4.2.14). Catalysed by amidophosphoribosyltransferase: purF (SSUSC84_0027).
  L-Leucine <=> 4-Methyl-2-oxopentanoate. L-Leucine + 2-Oxoglutarate <=> 4-Methyl-2-oxopentanoate + L-Glutamate (R01090, EC 2.6.1.42). Catalysed by branched-chain amino acid aminotransferase: SSUSC84_0683.
  alpha-D-Glucose <=> beta-D-Glucose (R01602, EC 5.1.3.3). Catalysed by aldose 1-epimerase: SSUSC84_0392.
  beta-D-Glucose <=> beta-D-Glucose 6-phosphate. ATP + beta-D-Glucose <=> ADP + beta-D-Glucose 6-phosphate (R01600, EC 2.7.1.2). Catalysed by glucokinase: glkA.
  Apo-[acyl-carrier protein] <=> Acyl-carrier protein. CoA + Apo-[acyl-carrier protein] <=> Adenosine 3',5'-bisphosphate + Acyl-carrier protein (R01625, EC 2.7.8.7). Catalysed by holo-[acyl-carrier protein] synthase: acpS (SSUSC84_1639).
  alpha-D-Glucose <=> alpha-D-Glucose 6-phosphate. ATP + alpha-D-Glucose <=> ADP + alpha-D-Glucose 6-phosphate (R01786, EC 2.7.1.2). Catalysed by glucokinase: glkA.
  Bilirubin beta-diglucuronide <=> D-Urobilinogen. Bilirubin beta-diglucuronide + 2 H2O + 3 Reduced acceptor <=> D-Urobilinogen + 2 D-Glucuronate + 3 Acceptor (R04979, EC 3.2.1.31). Catalysed by beta-glucuronidase: uidA (SSUSC84_1044).
  Prunasin <=> Mandelonitrile. Prunasin + H2O <=> Mandelonitrile + D-Glucose (R02558, EC 3.2.1.21). Catalysed by beta-glucosidase: SSUSC84_1945, SSUSC84_1947.
  N6-Acetyl-LL-2,6-diaminoheptanedioate <=> LL-2,6-Diaminoheptanedioate. N6-Acetyl-LL-2,6-diaminoheptanedioate + H2O <=> Acetate + LL-2,6-Diaminoheptanedioate (R02733, EC 3.5.1.47). Catalysed by N-acetyldiaminopimelate deacetylase: SSUSC84_1853.
  Prunasin <=> Amygdalin. Prunasin + D-Glucose <=> Amygdalin + H2O (R02985, EC 3.2.1.21). Catalysed by beta-glucosidase: SSUSC84_1945, SSUSC84_1947.
  5-Phosphoribosylamine <=> 5'-Phosphoribosylglycinamide. ATP + 5-Phosphoribosylamine + Glycine <=> ADP + Orthophosphate + 5'-Phosphoribosylglycinamide (R04144, EC 6.3.4.13). Catalysed by phosphoribosylamine---glycine ligase: purD (SSUSC84_0031).
  5'-Phosphoribosylglycinamide <=> 5'-Phosphoribosyl-N-formylglycinamide. 10-Formyltetrahydrofolate + 5'-Phosphoribosylglycinamide <=> Tetrahydrofolate + 5'-Phosphoribosyl-N-formylglycinamide (R04325, EC 2.1.2.2). Catalysed by phosphoribosylglycinamide formyltransferase 1: purN (SSUSC84_0029).
  5'-Phosphoribosyl-N-formylglycinamide <=> 2-(Formamido)-N1-(5'-phosphoribosyl)acetamidine. ATP + 5'-Phosphoribosyl-N-formylglycinamide + L-Glutamine + H2O <=> ADP + Orthophosphate + 2-(Formamido)-N1-(5'-phosphoribosyl)acetamidine + L-Glutamate (R04463, EC 6.3.5.3). Catalysed by phosphoribosylformylglycinamidine synthase: SSUSC84_0026.
  2-(Formamido)-N1-(5'-phosphoribosyl)acetamidine <=> Aminoimidazole ribotide. ATP + 2-(Formamido)-N1-(5'-phosphoribosyl)acetamidine <=> ADP + Orthophosphate + Aminoimidazole ribotide (R04208, EC 6.3.3.1). Catalysed by phosphoribosylformylglycinamidine cyclo-ligase: purM (SSUSC84_0028).
  Aminoimidazole ribotide <=> 5-Carboxyamino-1-(5-phospho-D-ribosyl)imidazole. ATP + Aminoimidazole ribotide + HCO3- <=> ADP + Orthophosphate + 5-Carboxyamino-1-(5-phospho-D-ribosyl)imidazole (R07404, EC 6.3.4.18). Catalysed by 5-(carboxyamino)imidazole ribonucleotide synthase: purK (SSUSC84_0033).
  5-Carboxyamino-1-(5-phospho-D-ribosyl)imidazole <=> 1-(5-Phospho-D-ribosyl)-5-amino-4-imidazolecarboxylate (R07405, EC 5.4.99.18). Catalysed by 5-(carboxyamino)imidazole ribonucleotide mutase: purE (SSUSC84_0032).
  1-(5-Phospho-D-ribosyl)-5-amino-4-imidazolecarboxylate <=> 1-(5'-Phosphoribosyl)-5-amino-4-(N-succinocarboxamide)-imidazole. ATP + 1-(5-Phospho-D-ribosyl)-5-amino-4-imidazolecarboxylate + L-Aspartate <=> ADP + Orthophosphate + 1-(5'-Phosphoribosyl)-5-amino-4-(N-succinocarboxamide)-imidazole (R04591, EC 6.3.2.6). Catalysed by phosphoribosylaminoimidazole-succinocarboxamide synthase: purC (SSUSC84_0025).
  1-(5'-Phosphoribosyl)-5-amino-4-(N-succinocarboxamide)-imidazole <=> 1-(5'-Phosphoribosyl)-5-amino-4-imidazolecarboxamide. 1-(5'-Phosphoribosyl)-5-amino-4-(N-succinocarboxamide)-imidazole <=> Fumarate + 1-(5'-Phosphoribosyl)-5-amino-4-imidazolecarboxamide (R04559, EC 4.3.2.2). Catalysed by adenylosuccinate lyase: purB (SSUSC84_0036).
  1-(5'-Phosphoribosyl)-5-amino-4-imidazolecarboxamide <=> 1-(5'-Phosphoribosyl)-5-formamido-4-imidazolecarboxamide. 10-Formyltetrahydrofolate + 1-(5'-Phosphoribosyl)-5-amino-4-imidazolecarboxamide <=> Tetrahydrofolate + 1-(5'-Phosphoribosyl)-5-formamido-4-imidazolecarboxamide (R04560, EC 2.1.2.3). Catalysed by phosphoribosylaminoimidazolecarboxamide formyltransferase / IMP cyclohydrolase: purH.
  N6-Acetyl-LL-2,6-diaminoheptanedioate <=> N-Acetyl-L-2-amino-6-oxopimelate. N6-Acetyl-LL-2,6-diaminoheptanedioate + 2-Oxoglutarate <=> N-Acetyl-L-2-amino-6-oxopimelate + L-Glutamate (R04467, EC 2.6.1.-). Catalysed by aminotransferase: SSUSC84_0021.
  Links Sinigrin and Sinigrin-6-phosphate. Sinigrin + Protein N(pi)-phospho-L-histidine <=> Sinigrin-6-phosphate + Protein histidine (R13791, EC 2.7.1.-). Catalysed by beta-glucoside PTS system EIICBA component: SSUSC84_1339.
  UDP-glucose <=> D-Glucose 1-phosphate. UTP + D-Glucose 1-phosphate <=> Diphosphate + UDP-glucose (R00289, EC 2.7.7.9). Catalysed by UTP--glucose-1-phosphate uridylyltransferase: hasC (SSUSC84_1850).
  D-Fructose <=> D-Fructose 6-phosphate. ATP + D-Fructose <=> ADP + D-Fructose 6-phosphate (R00760, EC 2.7.1.4). Catalysed by fructokinase: scrK (SSUSC84_1642).
  Sucrose <=> D-Fructose. Sucrose + H2O <=> D-Fructose + D-Glucose (R00801, EC 3.2.1.26). Catalysed by beta-fructofuranosidase: SSUSC84_1202, scrB (SSUSC84_1644).
  Enzyme N6-(dihydrolipoyl)lysine + NAD+ <=> Enzyme N6-(lipoyl)lysine + NADH + H+ (R07618, EC 1.8.1.4). Catalysed by dihydrolipoyl dehydrogenase: acoL.
  Sinigrin-6-phosphate + H2O <=> Allyl isothiocyanate + Sulfate + D-Glucose 6-phosphate (R13792, EC 3.2.1.86). Catalysed by 6-phospho-beta-glucosidase: SSUSC84_0168, SSUSC84_1338, SSUSC84_1883.

Other genes on the map
  plsX (SSUSC84_0023): fatty acid/phospholipid synthesis protein [K03621; EC 2.3.1.274]

Modules complete in this genome
  Valine/isoleucine biosynthesis, pyruvate => valine / 2-oxobutanoate => isoleucine (M00019)
  Cysteine biosynthesis, serine => cysteine (M00021)
  C10-C20 isoprenoid biosynthesis, bacteria (M00364)
  Threonine biosynthesis, aspartate => homoserine => threonine (M00018)
  Leucine biosynthesis, 2-oxoisovalerate => 2-oxoisocaproate (M00432)
  dTDP-L-Rha biosynthesis, Glc-1P => dTDP-L-Rha (M00793)

Related pathways
  Glycolysis / Gluconeogenesis; Citrate cycle (TCA cycle); Pentose phosphate pathway; Ascorbate and aldarate metabolism; Mycolic acid biosynthesis; Ubiquinone and other terpenoid-quinone biosynthesis; Arginine biosynthesis; Purine metabolism; Alanine, aspartate and glutamate metabolism; Glycine, serine and threonine metabolism; Monobactam biosynthesis; Cysteine and methionine metabolism; Valine, leucine and isoleucine degradation; Valine, leucine and isoleucine biosynthesis; Lysine biosynthesis; Carbapenem biosynthesis; Tryptophan metabolism; Phenylalanine, tyrosine and tryptophan biosynthesis; Novobiocin biosynthesis; Cyanoamino acid metabolism; Starch and sucrose metabolism; Streptomycin biosynthesis; Polyketide sugar unit biosynthesis; Acarbose and validamycin biosynthesis; Glycerolipid metabolism; Glycerophospholipid metabolism; Glyoxylate and dicarboxylate metabolism; Butanoate metabolism; Riboflavin metabolism; Pantothenate and CoA biosynthesis; Terpenoid backbone biosynthesis; Biosynthesis of various plant secondary metabolites
